AGORA2 Bdellovibrio bacteriovorus HD100: Heme synthesis
Organism: Bdellovibrio bacteriovorus HD100
10 reactions and 8 genes.

1. glutamate-1-semialdehyde aminotransferase, EC 5.4.3.8
   L-Glutamate 1-semialdehyde <=> 5-Amino-4-oxopentanoate  (cytosol)
   Genes: hemL

2. Porphobilinogen Synthase, EC 4.2.1.24
   2 5-Amino-4-oxopentanoate => 2 H2O + H+ + Porphobilinogen  (cytosol)
   Genes: hemB

3. Hydroxymethylbilane Synthase, EC 2.5.1.61, 4.3.1.8
   H2O + 4 Porphobilinogen => Hydroxymethylbilane + 4 Ammonium  (cytosol)
   Genes: hemC

4. Uroporphyrinogen-Iii Synthase, EC 4.2.1.75
   Hydroxymethylbilane => H2O + Uroporphyrinogen III  (cytosol)

5. Uroporphyrinogen Decarboxylase (Uroporphyrinogen Iii), EC 4.1.1.37
   4 H+ + Uroporphyrinogen III => 4 CO2 + Coproporphyrinogen III  (cytosol)
   Genes: BD_RS15790

6. Coproporphyrinogen Oxidase (O2 Required), EC 1.3.3.3
   Coproporphyrinogen III + 2 H+ + O2 => 2 CO2 + 2 H2O + Protoporphyrinogen IX  (cytosol)
   Genes: hemW

7. protoporphyrin hydrolase, EC 1.3.3.4
   3 O2 + 2 Protoporphyrinogen IX => 6 H2O + 2 Protoporphyrin  (cytosol)
   Genes: BD_RS15800

8. Ferrochelatase, Cytosol
   Fe2+ + Protoporphyrin => 2 H+ + Protoheme  (cytosol)
   Genes: hemH

9. Heme O synthase, EC 2.5.1.-
   Farnesyl diphosphate + H2O + Protoheme => Heme O + Diphosphate  (cytosol)
   Genes: cyoE

10. uroporphyrinogen decarboxylase (uroporphyrinogen I), EC 4.1.1.37
   UroporphyrinogenI + 4 H+ => 4 CO2 + Coproporphyrinogen I  (cytosol)
   Genes: BD_RS15790

Genes: hemW, hemH, hemL, cyoE, hemC, hemB, BD_RS15800, BD_RS15790